Escherichia_coli_K12_SEED_model (yw595/SEED): Cysteine and methionine metabolism
Organism: Escherichia coli K-12
18 reactions and 13 genes.
The model file names no subsystems; reactions are grouped by the subsystem or pathway that their identifiers have in BiGG, VMH, KEGG or MetaCyc, so a group may be only a fragment of its pathway.

- H2O + D-Cysteine -> NH3 + Pyruvate + H2S in the cytosol. D-Cysteine sulfide-lyase (deaminating) (EC 4.4.1.15), encoded by dcyD.
- H2S + O-Acetyl-L-serine -> Acetate + H+ + L-Cysteine in the cytosol. O3-Acetyl-L-serine acetate-lyase (adding hydrogen sulfide) (EC 2.5.1.65), encoded by b2421orb2414.
- H2O + L-Cysteine -> NH3 + Pyruvate + H2S in the cytosol. L-Cysteine L-homocysteine-lyase (deaminating) (EC 4.4.1.1), encoded by b3708orb3008.
- H+ + 3-Sulfinoalanine <-> L-Alanine + Sulfur dioxide in the cytosol. 3-Sulfino-L-alanine 4-carboxy-lyase (EC 4.1.1.12), encoded by csdA.
- Succinyl-CoA + L-Homoserine -> CoA + O-Succinyl-L-homoserine in the cytosol. Succinyl-CoA:L-homoserine O-succinyltransferase (EC 2.3.1.46), encoded by metA.
- Acetyl-CoA + L-Serine -> CoA + O-Acetyl-L-serine in the cytosol. serine O-acetyltransferase (EC 2.3.1.30), encoded by cysE.
- L-Glutamate + 4-methylthio 2-oxobutyrate <-> 2-Oxoglutarate + L-Methionine in the cytosol. 2-keto-4-methylthiobutyrate transamination (EC 2.6.1.5), encoded by unknown gene.
- H2O + ATP + L-Methionine -> Phosphate + PPi + S-Adenosyl-L-methionine in the cytosol. ATP:L-methione S-adenosyltransferase (EC 2.5.1.6), encoded by metK.
- S-Adenosyl-L-methionine + H+ -> CO2 + S-Adenosylmethioninamine in the cytosol. S-Adenosyl-L-methionine carboxy-lyase (EC 4.1.1.50), encoded by speD.
- Putrescine + S-Adenosylmethioninamine <-> H+ + 5-Methylthioadenosine + Spermidine in the cytosol. S-Adenosylmethioninamine:putrescine 3-aminopropyltransferase (EC 2.5.1.16), encoded by speE.
- H2O + 5-Methylthioadenosine <-> Adenine + 5-Methylthio-D-ribose in the cytosol. Methylthioadenosine methylthioribohydrolase (EC 3.2.2.9), encoded by mtn.
- H2O + S-Adenosyl-homocysteine <-> Adenine + S-Ribosylhomocysteine in the cytosol. S-Adenosyl-L-homocysteine homocysteinylribohydrolase (EC 3.2.2.9), encoded by mtn.
- ATP + 5-Methylthio-D-ribose <-> ADP + methylthioribose-1-phosphate in the cytosol. ATP:S5-methyl-5-thio-D-ribose 1-phosphotransferase (EC 2.7.1.100), encoded by unknown gene.
- methylthioribose-1-phosphate <-> methylthioribulose-1-phosphate in the cytosol. 5-Methylthio-5-deoxy-D-ribose-1-phosphate ketol-isomerase (EC 5.3.1.23), encoded by unknown gene.
- methylthioribulose-1-phosphate -> H2O + 2,3-diketo5-methylthio-1-phosphopentane in the cytosol. S-Methyl-5-thio-D-ribulose-1-phosphate hydro-lyase (EC 4.2.1.109), encoded by unknown gene.
- S-Adenosyl-L-methionine + Homocysteine -> S-Adenosyl-homocysteine + L-Methionine + H+ in the cytosol. S-Adenosyl-L-methionine:L-homocysteine S-methyltransferase (EC 2.1.1.10), encoded by mmuM.
- H2O + S-Adenosyl-homocysteine <-> Homocysteine + Adenosine in the cytosol. S-Adenosyl-L-homocysteine hydrolase (EC 3.3.1.1), encoded by AUTOCOMPLETION.
- Homocysteine + 5-Methyltetrahydrofolate <-> L-Methionine + Tetrahydrofolate in the cytosol. 5-Methyltetrahydrofolate:L-homocysteine S-methyltransferase (EC 2.1.1.14), encoded by b4019orb3829.

Genes: speD, mtn, dcyD, b3708orb3008, b2421orb2414, csdA, mmuM, metA, metK, b4019orb3829, cysE, speE, AUTOCOMPLETION